myo-inositol biosynthesis in an organism or community that the file does not name
Subsystem of Mada106 (Talon-Jost/SynCom), a genome-scale metabolic model of an organism or community that the file does not name. It holds 4 reactions and 1 gene.

reaction | equation | compartment | EC | gene rule | PMID
rxn05072_c0: 1D-myo-inositol-3-phosphate lyase (isomerizing) | D-glucose-6-phosphate ⇌ Inositol 3-phosphate | cytosol | 5.5.1.4 | gnl_DSMZ_unitig_0_quiver_consensus_3224815_3225918 | -
rxn15668_c0: 1D-myo-inositol-3-phosphate lyase (isomerizing) | 6-O-phosphonato-alpha-D-glucopyranose ⇌ Inositol 3-phosphate | cytosol | 5.5.1.4 | gnl_DSMZ_unitig_0_quiver_consensus_3224815_3225918 | -
rxn15669_c0: 1D-myo-inositol-3-phosphate lyase (isomerizing) | beta-D-Glucose 6-phosphate ⇌ Inositol 3-phosphate | cytosol | 5.5.1.4 | gnl_DSMZ_unitig_0_quiver_consensus_3224815_3225918 | -
rxn33927_c0: myo-Inositol Synthesis | H2O + D-glucose-6-phosphate → Phosphate + L-Inositol | cytosol | 5.5.1.4 | gnl_DSMZ_unitig_0_quiver_consensus_3224815_3225918 | -